A KEGG organism pathway
Organism: Streptococcus thermophilus LMG 18311 (Prokaryotes > Bacteria > Bacilli > Streptococcus)
The steps and any description are KEGG's general ones. This genome's genes are matched to them by orthology.

## Reactions
L-Glutamate <=> Ammonia + 2-Oxoglutarate. L-Glutamate + NADP+ + H2O <=> 2-Oxoglutarate + Ammonia + NADPH + H+ (R00248, EC 1.4.1.4). Catalysed by glutamate dehydrogenase (NADP+): gdhA (stu0430).
L-Glutamate => L-Glutamine. ATP + L-Glutamate + Ammonia <=> ADP + Orthophosphate + L-Glutamine (R00253, EC 6.3.1.2). Catalysed by glutamine synthetase: gnlA (stu1776).
L-Glutamine => Ammonia + L-Glutamate. L-Glutamine + H2O <=> L-Glutamate + Ammonia (R00256, EC 6.3.5.5). Catalysed by carbamoyl-phosphate synthase large subunit: carB (stu0527); carbamoyl-phosphate synthase small subunit: carA (stu0526).
L-Glutamine => Carbamoyl phosphate. 2 ATP + L-Glutamine + HCO3- + H2O <=> 2 ADP + Orthophosphate + L-Glutamate + Carbamoyl phosphate (R00575, EC 6.3.5.5). Catalysed by carbamoyl-phosphate synthase large subunit: carB; carbamoyl-phosphate synthase small subunit: carA.
2-Oxoglutaramate => 2-Oxoglutarate. 2-Oxoglutaramate + H2O <=> 2-Oxoglutarate + Ammonia (R00269, EC 3.5.1.3). Catalysed by omega-amidase: stu0462.
L-Glutamine => D-Glucosamine 6-phosphate. L-Glutamine + D-Fructose 6-phosphate <=> L-Glutamate + D-Glucosamine 6-phosphate (R00768, EC 2.6.1.16). Catalysed by glutamine---fructose-6-phosphate transaminase (isomerizing): glmS (stu0873).
L-Glutamine => 5-Phosphoribosylamine. 5-Phosphoribosylamine + Diphosphate + L-Glutamate <=> L-Glutamine + 5-Phospho-alpha-D-ribose 1-diphosphate + H2O (R01072, EC 2.4.2.14). Catalysed by amidophosphoribosyltransferase: purF (stu0032).
L-Alanine <=> Pyruvate. L-Alanine + 2-Oxoglutarate <=> Pyruvate + L-Glutamate (R00258, EC 2.6.1.2). Catalysed by alanine-synthesizing transaminase: aspC2 (stu1636).
Pyruvate => L-Alanine. L-Alanine + NAD+ + H2O <=> Pyruvate + Ammonia + NADH + H+ (R00396, EC 1.4.1.1). Catalysed by alanine dehydrogenase: stu0556.
2-Oxosuccinamate => Oxaloacetate. 2-Oxosuccinamate + H2O <=> Oxaloacetate + Ammonia (R00348, EC 3.5.1.3). Catalysed by omega-amidase: stu0462.
L-Aspartate => L-Asparagine. ATP + L-Aspartate + Ammonia <=> AMP + Diphosphate + L-Asparagine (R00483, EC 6.3.1.1). Catalysed by aspartate--ammonia ligase: asnA (stu0377).
L-Asparagine => L-Aspartate. L-Asparagine + H2O <=> L-Aspartate + Ammonia (R00485, EC 3.5.1.1). Catalysed by L-asparaginase: ansB (stu1724).
L-Asparagine => 2-Oxosuccinamate. L-Asparagine + 2-Oxo acid <=> 2-Oxosuccinamate + L-Amino acid (R01346, EC 2.6.1.14). Catalysed by asparagine---oxo-acid transaminase: aspC1 (stu0817).
L-Aspartate => N6-(1,2-Dicarboxyethyl)-AMP. GTP + IMP + L-Aspartate <=> GDP + Orthophosphate + N6-(1,2-Dicarboxyethyl)-AMP (R01135, EC 6.3.4.4). Catalysed by adenylosuccinate synthase: purA (stu1940).
N6-(1,2-Dicarboxyethyl)-AMP => Fumarate. N6-(1,2-Dicarboxyethyl)-AMP <=> Fumarate + AMP (R01083, EC 4.3.2.2). Catalysed by adenylosuccinate lyase: purB (stu0045).
L-Aspartate => N-Carbamoyl-L-aspartate. Carbamoyl phosphate + L-Aspartate <=> Orthophosphate + N-Carbamoyl-L-aspartate (R01397, EC 2.1.3.2). Catalysed by aspartate carbamoyltransferase catalytic subunit: pyrB (stu0525).
L-Aspartate => N-(L-Arginino)succinate. ATP + L-Citrulline + L-Aspartate <=> AMP + Diphosphate + N-(L-Arginino)succinate (R01954, EC 6.3.4.5). Catalysed by argininosuccinate synthase: argG (stu1813).
N-(L-Arginino)succinate => Fumarate. N-(L-Arginino)succinate <=> Fumarate + L-Arginine (R01086, EC 4.3.2.1). Catalysed by argininosuccinate lyase: argH (stu1812).

Name of this pathway: Alanine, aspartate and glutamate metabolism - Streptococcus thermophilus LMG 18311
KEGG pathway stl00250
Class: Metabolism > Amino acid metabolism
